One subsystem of Path2Models BMID000000141677, a genome-scale metabolic model of Azotobacter vinelandii (strain DJ / ATCC BAA-1303): 10 reactions and 17 genes.
The model assigns no subsystems; reactions are grouped by the KEGG pathway of their KEGG reaction, so a group may be only a fragment of its pathway. Arrows are two-way because the pipeline did not curate directions.

1. 4-aminobutanal:NAD+ 1-oxidoreductase, EC 1.2.1.-, 1.2.1.19, 1.2.1.3
   H2O + 4-ammoniobutanal + NAD(+) <=> 2 H(+) + NADH(2-) + 4-aminobutanoate  (intracellular)
   Genes: Avin_48030 or Avin_08000

2. 3-Oxopropanoate:NAD+ oxidoreductase (decarboxylating, CoA-acetylating), EC 1.2.1.-, 1.2.1.18, 1.2.1.27
   CoA + 3-oxopropanoate + NAD(+) <=> NADH(2-) + CO(2) + acetyl-CoA(4-)  (intracellular)
   Genes: Avin_10720 or Avin_13890 or Avin_50080 or MetaCyc_GJ0M_1071_MONOMER or MetaCyc_GJ0M_1385_MONOMER or MetaCyc_GJ0M_4999_MONOMER

3. 3-Oxopropanoate:NADP+ oxidoreductase (decarboxylating, CoA-acetylating), EC 1.2.1.-, 1.2.1.18
   CO(2) + acetyl-CoA(4-) + NADPH <=> CoA + 3-oxopropanoate + NADP(+)  (intracellular)
   Genes: Avin_10720 or Avin_13890 or Avin_50080

4. L-Alanine:3-oxopropanoate aminotransferase, EC 2.6.1.18
   3-oxopropanoate + L-alanine zwitterion <=> beta-alanine zwitterion + pyruvate  (intracellular)
   Genes: Avin_22800

5. (R)-Pantoate:beta-alanine ligase (AMP-forming), EC 6.3.2.1
   H(+) + diphosphate(3-) + AMP + (R)-pantothenate <=> beta-alanine zwitterion + ATP + (R)-pantoate  (intracellular)
   Genes: Avin_42720 or MetaCyc_GJ0M_4274_MONOMER

6. L-aspartate 1-carboxy-lyase (beta-alanine-forming), EC 4.1.1.11, 4.1.1.15
   H(+) + L-aspartate(1-) <=> CO(2) + beta-alanine zwitterion  (intracellular)
   Genes: Avin_42730 or MetaCyc_GJ0M_4275_MONOMER

7. 3-aminopropanal:NAD+ oxidoreductase, EC 1.2.1.-, 1.2.1.19, 1.2.1.3, 1.2.1.5, 1.2.1.8
   H2O + 3-ammoniopropanal + NAD(+) <=> 2 H(+) + NADH(2-) + beta-alanine zwitterion  (intracellular)
   Genes: Avin_08000

8. beta-alanine:2-oxoglutarate aminotransferase, EC 2.6.1.19, 2.6.1.55
   3-oxopropanoate + L-glutamate <=> beta-alanine zwitterion + 2-oxoglutarate  (intracellular)
   Genes: Avin_22800

9. S-adenosylmethioninamine:spermidine 3-aminopropyltransferase, EC 2.5.1.16, 2.5.1.22
   H(+) + 5'-S-methyl-5'-thioadenosine + spermine(4+) <=> spermidine(3+) + S-adenosylmethioninaminium  (intracellular)
   Genes: Avin_23820 or MetaCyc_GJ0M_2383_MONOMER

10. 3-Hydroxypropionyl-CoA hydro-lyase, EC 4.2.1.116, 4.2.1.17
   H2O + acryloyl-CoA(4-) <=> 3-hydroxypropanoyl-CoA(4-)  (intracellular)
   Genes: Avin_10710 or Avin_14440

Subsystem: beta-Alanine metabolism